# Folate transport and metabolism - Chromobacterium sp. Rain0013
KEGG pathway chru04981
Organism: Chromobacterium sp. Rain0013 (Prokaryotes > Bacteria > Betaproteobacteria > Chromobacterium)
The steps and any description are KEGG's general ones. This genome's genes are matched to them by orthology.
Only part of this genome's gene assignments is listed here.
Class: Organismal Systems > Digestive system

Genes:
- DXT74_08740: serine hydroxymethyltransferase [K00600; EC 2.1.2.1]
